Path2Models BMID000000142609: Arginine and proline metabolism
Organism: Staphylococcus aureus subsp. aureus 71193
36 reactions and 26 genes.
The model assigns no subsystems; reactions are grouped by the KEGG pathway of their KEGG reaction, so a group may be only a fragment of its pathway. Arrows are two-way because the pipeline did not curate directions.

reaction | equation | compartment | EC | gene rule | PMID
L-Glutamate:ammonia ligase (ADP-forming) | H(+) + L-glutamine zwitterion + ADP + phosphate <-> NH4(+) + ATP + L-glutamate | intracellular | 6.3.1.2 | ST398NM01_1311 | -
L-glutamate:NAD+ oxidoreductase (deaminating) | H2O + NAD(+) + L-glutamate <-> H(+) + NADH(2-) + NH4(+) + 2-oxoglutarate | intracellular | 1.4.1.2, 1.4.1.3, 1.4.1.4 | ST398NM01_0941 or ST398NM01_0537 or ST398NM01_0538 | -
L-Ornithine:2-oxo-acid aminotransferase | L-ornithinium(1+) + 2-oxoglutarate <-> L-glutamic 5-semialdehyde zwitterion + L-glutamate | intracellular | 2.6.1.13 | ST398NM01_0200 or ST398NM01_0940 | -
L-Glutamate 5-semialdehyde:NAD+ oxidoreductase | H2O + L-glutamic 5-semialdehyde zwitterion + NAD(+) <-> 2 H(+) + NADH(2-) + L-glutamate | intracellular | 1.5.1.12 | ST398NM01_2605 | -
(S)-1-pyrroline-5-carboxylate:NAD+ oxidoreductase | 2 H2O + (S)-1-pyrroline-5-carboxylate + NAD(+) <-> H(+) + NADH(2-) + L-glutamate | intracellular | 1.5.1.-, 1.5.1.12 | ST398NM01_2605 | -
(S)-1-pyrroline-5-carboxylate:NADP+ oxidoreductase | 2 H2O + (S)-1-pyrroline-5-carboxylate + NADP(+) <-> H(+) + NADPH + L-glutamate | intracellular | 1.5.1.12 | ST398NM01_2605 | -
acetyl-CoA:L-glutamate N-acetyltransferase | H(+) + CoA + N-acetyl-L-glutamate(2-) <-> acetyl-CoA(4-) + L-glutamate | intracellular | 2.1.4.1, 2.3.1.1 | ST398NM01_0198 | -
N2-Acetyl-L-ornithine:L-glutamate N-acetyltransferase | L-ornithinium(1+) + N-acetyl-L-glutamate(2-) <-> N(2)-acetyl-L-ornithine zwitterion + L-glutamate | intracellular | 2.3.1.35 | ST398NM01_0198 | -
N2-Acetyl-L-ornithine amidohydrolase | H2O + N(2)-acetyl-L-ornithine zwitterion <-> L-ornithinium(1+) + acetate | intracellular | 3.5.1.14, 3.5.1.16 | ST398NM01_0198 | -
Carbamoyl-phosphate:L-ornithine carbamoyltransferase | H(+) + L-citrulline zwitterion + phosphate <-> L-ornithinium(1+) + carbamoyl phosphate(2-) | intracellular | 2.1.3.3 | ST398NM01_1163 or ST398NM01_2684 | -
L-Arginine amidinohydrolase | H2O + L-argininium(1+) <-> L-ornithinium(1+) + urea | intracellular | 3.5.3.1 | ST398NM01_2219 | -
L-ornithine ammonia-lyase (cyclizing; L-proline-forming) | L-ornithinium(1+) <-> L-proline + NH4(+) | intracellular | 4.3.1.12 | ST398NM01_0128 | -
Urea amidohydrolase | 2 H(+) + urea + H2O <-> CO(2) + 2 NH4(+) | intracellular | 3.5.1.5 | ST398NM01_2338 or ST398NM01_2339 or ST398NM01_2340 | -
ATP:carbamate phosphotransferase | 2 H(+) + carbamoyl phosphate(2-) + ADP <-> CO(2) + NH4(+) + ATP | intracellular | 2.7.2.2 | ST398NM01_1164 or ST398NM01_2682 | -
Carbon-dioxide:ammonia ligase (ADP-forming,carbamate-phosphorylating) | 3 H(+) + carbamoyl phosphate(2-) + 2 ADP + phosphate <-> CO(2) + NH4(+) + H2O + 2 ATP | intracellular | 6.3.4.16 | ST398NM01_1164 or ST398NM01_2682 | -
L-Arginine iminohydrolase | H2O + L-argininium(1+) <-> NH4(+) + L-citrulline zwitterion | intracellular | 3.5.3.15, 3.5.3.6 | ST398NM01_2685 or ST398NM01_2009 | -
L-Citrulline:L-aspartate ligase (AMP-forming) | H(+) + diphosphate(3-) + AMP + (N(omega)-L-arginino)succinate(1-) <-> L-citrulline zwitterion + ATP + L-aspartate(1-) | intracellular | 6.3.4.5 | ST398NM01_0944 | -
N-(omega)-Hydroxyarginine,NADPH:oxygen oxidoreductase (nitric-oxide-forming) | H(+) + 2 H2O + 2 L-citrulline zwitterion + 2 nitric oxide + NADP(+) <-> 2 H(+) + 2 N(omega)-hydroxyarginine + 2 dioxygen + NADPH | intracellular | 1.14.13.165, 1.14.13.39 | ST398NM01_2009 | -
L-Arginine,NADPH:oxygen oxidoreductase (N-(omega)-hydroxyarginine-forming) | H(+) + dioxygen + NADPH + L-argininium(1+) <-> H(+) + N(omega)-hydroxyarginine + H2O + NADP(+) | intracellular | 1.14.13.165, 1.14.13.39 | ST398NM01_2009 | -
N-acetyl-L-glutamate-5-semialdehyde:NADP+ 5-oxidoreductase (phosphrylating) | H(+) + N-acetyl-L-gamma-glutamyl phosphate(3-) + NADPH <-> 2-acetamido-5-oxopentanoate + NADP(+) + phosphate | intracellular | 1.2.1.38 | ST398NM01_0199 | -
L-Proline:NADP+ 5-oxidoreductase | 2 H(+) + (S)-1-pyrroline-5-carboxylate + NADPH <-> L-proline + NADP(+) | intracellular | 1.5.1.2 | ST398NM01_1569 or ST398NM01_1818 | -
trans-4-Hydroxy-L-proline:NADP+ 5-oxidoreductase | H(+) + H(+) + NADPH + 1-pyrroline-3-hydroxy-5-carboxylate <-> NADP(+) + trans-4-hydroxy-L-proline zwitterion | intracellular | 1.5.1.12, 1.5.1.2 | ST398NM01_1569 | -
trans-4-Hydroxy-L-proline:NAD+ 5-oxidoreductase | H(+) + H(+) + NADH(2-) + 1-pyrroline-3-hydroxy-5-carboxylate <-> NAD(+) + trans-4-hydroxy-L-proline zwitterion | intracellular | 1.5.1.12, 1.5.1.2 | ST398NM01_1569 | -
trans-4-Hydroxy-L-proline:(acceptor) oxidoreductase | H(+) + FADH2 + 1-pyrroline-3-hydroxy-5-carboxylate <-> trans-4-hydroxy-L-proline zwitterion + FAD | intracellular | 1.5.-.-, 1.5.1.12, 1.5.99.8 | ST398NM01_1569 | -
L-Proline:NAD+ 5-oxidoreductase | H(+) + H(+) + NADH(2-) + (S)-1-pyrroline-5-carboxylate <-> L-proline + NAD(+) | intracellular | 1.5.1.2, 1.5.99.8 | ST398NM01_1569 or ST398NM01_1818 | -
L-1-Pyrroline-3-hydroxy-5-carboxylate:NAD+ oxidoreductase | 2 H2O + NAD(+) + 1-pyrroline-3-hydroxy-5-carboxylate <-> H(+) + NADH(2-) + 4-hydroxy-L-glutamate(1-) | intracellular | 1.5.1.-, 1.5.1.12 | ST398NM01_2605 | -
L-1-Pyrroline-3-hydroxy-5-carboxylate:NADP+ oxidoreductase | 2 H2O + NADP(+) + 1-pyrroline-3-hydroxy-5-carboxylate <-> H(+) + 4-hydroxy-L-glutamate(1-) + NADPH | intracellular | 1.5.1.12 | ST398NM01_2605 | -
L-erythro-4-Hydroxyglutamate:NAD+ oxidoreductase | H2O + L-4-hydroxyglutamate semialdehyde + NAD(+) <-> 2 H(+) + NADH(2-) + 4-hydroxy-L-glutamate(1-) | intracellular | 1.5.1.12, 1.5.99.8 | ST398NM01_2605 or ST398NM01_1818 | -
D-Aspartate:2-oxoglutarate aminotransferase | 4-hydroxy-L-glutamate(1-) + oxaloacetate <-> D-4-hydroxy-2-oxoglutarate + D-aspartate(1-) | intracellular | 2.6.1.21 | ST398NM01_1803 | -
L-erythro-4-hydroxyglutamate:2-oxoglutarate aminotransferase | 2-oxoglutarate + 4-hydroxy-L-glutamate(1-) <-> L-glutamate + D-4-hydroxy-2-oxoglutarate | intracellular | 2.6.1.1, 2.6.1.23 | ST398NM01_1803 | -
L-Glutamine amidohydrolase | H2O + L-glutamine zwitterion <-> NH4(+) + L-glutamate | intracellular | 1.4.1.13, 1.4.7.1, 3.5.1.2, 3.5.1.38, 4.3.3.6, 6.3.5.4, 6.3.5.5 | ST398NM01_1311 | -
L-Glutamate:NADP+ oxidoreductase (deaminating) | H2O + NADP(+) + L-glutamate <-> H(+) + NH4(+) + 2-oxoglutarate + NADPH | intracellular | 1.4.1.13, 1.4.1.2, 1.4.1.3, 1.4.1.4 | ST398NM01_0537 or ST398NM01_0538 or ST398NM01_0941 | -
L-proline:(acceptor) oxidoreductase | H(+) + AH2 + (S)-1-pyrroline-5-carboxylate <-> L-proline + an oxidized electron acceptor | intracellular | 1.5.99.8 | ST398NM01_1818 or ST398NM01_1569 | -
L-Arginine,NADPH:oxygen oxidoreductase (nitric-oxide-forming) | 4 H2O + 2 L-citrulline zwitterion + 2 nitric oxide + 3 NADP(+) <-> H(+) + 4 dioxygen + 3 NADPH + 2 L-argininium(1+) | intracellular | 1.14.13.165, 1.14.13.39 | ST398NM01_2009 or ST398NM01_2685 | -
2-(Nomega-L-arginino)succinate arginine-lyase (fumarate-forming) | L-argininium(1+) + fumarate(2-) <-> (N(omega)-L-arginino)succinate(1-) | intracellular | 4.3.2.1 | ST398NM01_0943 | -
ATP:N-acetyl-L-glutamate 5-phosphotransferase | ATP + N-acetyl-L-glutamate(2-) <-> N-acetyl-L-gamma-glutamyl phosphate(3-) + ADP | intracellular | 2.7.2.8 | ST398NM01_0196 | -